Pathway: Biosynthesis of amino acids - Burkholderia pseudomallei MSHR146
KEGG pathway bpsu01230
Organism: Burkholderia pseudomallei MSHR146 (Prokaryotes > Bacteria > Betaproteobacteria > Burkholderia)
Projected from a reference pathway through KEGG orthologs, so not all of it need apply to this organism.
Class: Pathway map

[Valine/isoleucine biosynthesis, pyruvate => valine / 2-oxobutanoate => isoleucine (module M00019, complete in this genome)]
Step 1: Pyruvate => (S)-2-Acetolactate. (S)-2-Acetolactate + CO2 <=> 2 Pyruvate (R00226, EC 2.2.1.6). Catalysed by acetolactate synthase I/II/III large subunit: ilvB (BBN_2388), BBN_3812, BBN_4361, BBN_5343, BBN_57; acetolactate synthase I/III small subunit: ilvN (BBN_2387).
Step 2: (S)-2-Acetolactate <=> 3-Hydroxy-3-methyl-2-oxobutanoic acid (R05071, EC 1.1.1.86). Catalysed by ketol-acid reductoisomerase: ilvC (BBN_2386), BBN_3700.
Step 3: 3-Hydroxy-3-methyl-2-oxobutanoic acid => (R)-2,3-Dihydroxy-3-methylbutanoate. (R)-2,3-Dihydroxy-3-methylbutanoate + NADP+ <=> 3-Hydroxy-3-methyl-2-oxobutanoic acid + NADPH + H+ (R04440, EC 1.1.1.86). Catalysed by ketol-acid reductoisomerase: ilvC, BBN_3700.
Alternative to steps 2-3: (S)-2-Acetolactate => (R)-2,3-Dihydroxy-3-methylbutanoate. (R)-2,3-Dihydroxy-3-methylbutanoate + NADP+ <=> (S)-2-Acetolactate + NADPH + H+ (R04439, EC 1.1.1.86). Catalysed by ketol-acid reductoisomerase: ilvC, BBN_3700.
Step 4: (R)-2,3-Dihydroxy-3-methylbutanoate => 3-Methyl-2-oxobutanoic acid. (R)-2,3-Dihydroxy-3-methylbutanoate <=> 3-Methyl-2-oxobutanoic acid + H2O (R04441, EC 4.2.1.9). Catalysed by dihydroxy-acid dehydratase: ilvD (BBN_2601).
Step 5: 3-Methyl-2-oxobutanoic acid <=> L-Valine. L-Valine + 2-Oxoglutarate <=> 3-Methyl-2-oxobutanoic acid + L-Glutamate (R01214, EC 2.6.1.42). Catalysed by branched-chain amino acid aminotransferase: ilvE (BBN_2779), ilvE (BBN_5273).
Step 6: New starting compound: 2-Oxobutanoate => (S)-2-Aceto-2-hydroxybutanoate. Pyruvate + 2-Oxobutanoate <=> (S)-2-Aceto-2-hydroxybutanoate + CO2 (R08648, EC 2.2.1.6). Catalysed by acetolactate synthase I/II/III large subunit: ilvB, BBN_3812, BBN_4361, BBN_5343, BBN_57; acetolactate synthase I/III small subunit: ilvN.
Step 7: (S)-2-Aceto-2-hydroxybutanoate <=> (R)-3-Hydroxy-3-methyl-2-oxopentanoate (R05069, EC 1.1.1.86). Catalysed by ketol-acid reductoisomerase: ilvC, BBN_3700.
Step 8: (R)-3-Hydroxy-3-methyl-2-oxopentanoate => (R)-2,3-Dihydroxy-3-methylpentanoate. (R)-2,3-Dihydroxy-3-methylpentanoate + NADP+ <=> (R)-3-Hydroxy-3-methyl-2-oxopentanoate + NADPH + H+ (R05068, EC 1.1.1.86). Catalysed by ketol-acid reductoisomerase: ilvC, BBN_3700.
Step 9: (R)-2,3-Dihydroxy-3-methylpentanoate => (S)-3-Methyl-2-oxopentanoic acid. (R)-2,3-Dihydroxy-3-methylpentanoate <=> (S)-3-Methyl-2-oxopentanoic acid + H2O (R05070, EC 4.2.1.9). Catalysed by dihydroxy-acid dehydratase: ilvD.
Step 10: (S)-3-Methyl-2-oxopentanoic acid <=> L-Isoleucine. L-Isoleucine + 2-Oxoglutarate <=> (S)-3-Methyl-2-oxopentanoic acid + L-Glutamate (R02199, EC 2.6.1.42). Catalysed by branched-chain amino acid aminotransferase: ilvE.

[Lysine biosynthesis, succinyl-DAP pathway, aspartate => lysine (module M00016, complete in this genome)]
Step 1: L-Aspartate => 4-Phospho-L-aspartate. ATP + L-Aspartate <=> ADP + 4-Phospho-L-aspartate (R00480, EC 2.7.2.4). Catalysed by aspartate kinase: BBN_1219.
Step 2: 4-Phospho-L-aspartate => L-Aspartate 4-semialdehyde. L-Aspartate 4-semialdehyde + Orthophosphate + NADP+ <=> 4-Phospho-L-aspartate + NADPH + H+ (R02291, EC 1.2.1.11). Catalysed by aspartate-semialdehyde dehydrogenase: asd (BBN_5156).
Step 3: L-Aspartate 4-semialdehyde => (2S,4S)-4-Hydroxy-2,3,4,5-tetrahydrodipicolinate. L-Aspartate 4-semialdehyde + Pyruvate <=> (2S,4S)-4-Hydroxy-2,3,4,5-tetrahydrodipicolinate + H2O (R10147, EC 4.3.3.7). Catalysed by 4-hydroxy-tetrahydrodipicolinate synthase: dapA (BBN_1182), BBN_2632, dapA (BBN_3199).
Step 4: (2S,4S)-4-Hydroxy-2,3,4,5-tetrahydrodipicolinate => 2,3,4,5-Tetrahydrodipicolinate. 2,3,4,5-Tetrahydrodipicolinate + NAD+ + H2O <=> (2S,4S)-4-Hydroxy-2,3,4,5-tetrahydrodipicolinate + NADH + H+ (R04198, EC 1.17.1.8). Catalysed by 4-hydroxy-tetrahydrodipicolinate reductase: dapB (BBN_492). Alternatively: 2,3,4,5-Tetrahydrodipicolinate + NADP+ + H2O <=> (2S,4S)-4-Hydroxy-2,3,4,5-tetrahydrodipicolinate + NADPH + H+ (R04199, EC 1.17.1.8). Catalysed by 4-hydroxy-tetrahydrodipicolinate reductase: dapB.
Step 5: 2,3,4,5-Tetrahydrodipicolinate => N-Succinyl-2-L-amino-6-oxoheptanedioate. Succinyl-CoA + 2,3,4,5-Tetrahydrodipicolinate + H2O <=> CoA + N-Succinyl-2-L-amino-6-oxoheptanedioate (R04365, EC 2.3.1.117). Catalysed by 2,3,4,5-tetrahydropyridine-2,6-dicarboxylate N-succinyltransferase: dapD (BBN_1293).
Step 6: N-Succinyl-2-L-amino-6-oxoheptanedioate => N-Succinyl-LL-2,6-diaminoheptanedioate. N-Succinyl-LL-2,6-diaminoheptanedioate + 2-Oxoglutarate <=> N-Succinyl-2-L-amino-6-oxoheptanedioate + L-Glutamate (R04475, EC 2.6.1.17). Catalysed by acetylornithine/N-succinyldiaminopimelate aminotransferase: argD (BBN_2642); N-succinyldiaminopimelate aminotransferase: dapC (BBN_1294).
Step 7: N-Succinyl-LL-2,6-diaminoheptanedioate => LL-2,6-Diaminoheptanedioate. N-Succinyl-LL-2,6-diaminoheptanedioate + H2O <=> Succinate + LL-2,6-Diaminoheptanedioate (R02734, EC 3.5.1.18). Catalysed by succinyl-diaminopimelate desuccinylase: dapE (BBN_1291).
Step 8: LL-2,6-Diaminoheptanedioate <=> meso-2,6-Diaminoheptanedioate (R02735, EC 5.1.1.7). Catalysed by diaminopimelate epimerase: dapF (BBN_3343).
Step 9: meso-2,6-Diaminoheptanedioate => L-Lysine. meso-2,6-Diaminoheptanedioate <=> L-Lysine + CO2 (R00451, EC 4.1.1.20). Catalysed by diaminopimelate decarboxylase: lysA (BBN_243), BBN_3044, BBN_3698.

[Shikimate pathway, phosphoenolpyruvate + erythrose-4P => chorismate (module M00022, complete in this genome)]
Step 1: Phosphoenolpyruvate + D-Erythrose 4-phosphate => 2-Dehydro-3-deoxy-D-arabino-heptonate 7-phosphate. Phosphoenolpyruvate + D-Erythrose 4-phosphate + H2O <=> 2-Dehydro-3-deoxy-D-arabino-heptonate 7-phosphate + Orthophosphate (R01826, EC 2.5.1.54). Catalysed by 3-deoxy-7-phosphoheptulonate synthase: BBN_4731, BBN_598.
Step 2: 2-Dehydro-3-deoxy-D-arabino-heptonate 7-phosphate => 3-Dehydroquinate. 2-Dehydro-3-deoxy-D-arabino-heptonate 7-phosphate <=> 3-Dehydroquinate + Orthophosphate (R03083, EC 4.2.3.4). Catalysed by 3-dehydroquinate synthase: aroB (BBN_252).
Step 3: 3-Dehydroquinate => 3-Dehydroshikimate. 3-Dehydroquinate <=> 3-Dehydroshikimate + H2O (R03084, EC 4.2.1.10). Catalysed by 3-dehydroquinate dehydratase II: aroQ (BBN_3736), aroQ (BBN_451).
Step 4: 3-Dehydroshikimate => Shikimate. Shikimate + NADP+ <=> 3-Dehydroshikimate + NADPH + H+ (R02413, EC 1.1.1.25). Catalysed by shikimate dehydrogenase: aroE (BBN_457).
Step 5: Shikimate => Shikimate 3-phosphate. ATP + Shikimate <=> ADP + Shikimate 3-phosphate (R02412, EC 2.7.1.71). Catalysed by shikimate kinase: BBN_251.
Step 6: Shikimate 3-phosphate => 5-O-(1-Carboxyvinyl)-3-phosphoshikimate. Phosphoenolpyruvate + Shikimate 3-phosphate <=> Orthophosphate + 5-O-(1-Carboxyvinyl)-3-phosphoshikimate (R03460, EC 2.5.1.19). Catalysed by 3-phosphoshikimate 1-carboxyvinyltransferase: BBN_2803, BBN_2866, aroA (BBN_2867), aroA (BBN_914).
Step 7: 5-O-(1-Carboxyvinyl)-3-phosphoshikimate => Chorismate. 5-O-(1-Carboxyvinyl)-3-phosphoshikimate <=> Chorismate + Orthophosphate (R01714, EC 4.2.3.5). Catalysed by chorismate synthase: aroC (BBN_1958).

[Histidine biosynthesis, PRPP => histidine (module M00026, complete in this genome)]
Step 1: 5-Phospho-alpha-D-ribose 1-diphosphate => 1-(5-Phospho-D-ribosyl)-ATP. 1-(5-Phospho-D-ribosyl)-ATP + Diphosphate <=> ATP + 5-Phospho-alpha-D-ribose 1-diphosphate (R01071, EC 2.4.2.17). Catalysed by ATP phosphoribosyltransferase: hisG (BBN_280); ATP phosphoribosyltransferase regulatory subunit: hisZ (BBN_1517).
Step 2: 1-(5-Phospho-D-ribosyl)-ATP => Phosphoribosyl-AMP. 1-(5-Phospho-D-ribosyl)-ATP + H2O <=> Phosphoribosyl-AMP + Diphosphate (R04035, EC 3.6.1.31). Catalysed by phosphoribosyl-ATP pyrophosphohydrolase: hisE (BBN_289).
Step 3: Phosphoribosyl-AMP => 5-(5-Phospho-D-ribosylaminoformimino)-1-(5-phosphoribosyl)-imidazole-4-carboxamide. Phosphoribosyl-AMP + H2O <=> 5-(5-Phospho-D-ribosylaminoformimino)-1-(5-phosphoribosyl)-imidazole-4-carboxamide (R04037, EC 3.5.4.19). Catalysed by phosphoribosyl-AMP cyclohydrolase: BBN_288.
Step 4: 5-(5-Phospho-D-ribosylaminoformimino)-1-(5-phosphoribosyl)-imidazole-4-carboxamide <=> N-(5'-Phospho-D-1'-ribulosylformimino)-5-amino-1-(5''-phospho-D-ribosyl)-4-imidazolecarboxamide (R04640, EC 5.3.1.16). Catalysed by phosphoribosylformimino-5-aminoimidazole carboxamide ribotide isomerase: hisA (BBN_286).
Step 5: N-(5'-Phospho-D-1'-ribulosylformimino)-5-amino-1-(5''-phospho-D-ribosyl)-4-imidazolecarboxamide => D-erythro-1-(Imidazol-4-yl)glycerol 3-phosphate. N-(5'-Phospho-D-1'-ribulosylformimino)-5-amino-1-(5''-phospho-D-ribosyl)-4-imidazolecarboxamide + L-Glutamine <=> D-erythro-1-(Imidazol-4-yl)glycerol 3-phosphate + 1-(5'-Phosphoribosyl)-5-amino-4-imidazolecarboxamide + L-Glutamate (R04558, EC 4.3.2.10). Catalysed by imidazole glycerol-phosphate synthase subunit HisF: hisF (BBN_287); imidazole glycerol-phosphate synthase subunit HisH: hisH (BBN_285).
Step 6: D-erythro-1-(Imidazol-4-yl)glycerol 3-phosphate => 3-(Imidazol-4-yl)-2-oxopropyl phosphate. D-erythro-1-(Imidazol-4-yl)glycerol 3-phosphate <=> 3-(Imidazol-4-yl)-2-oxopropyl phosphate + H2O (R03457, EC 4.2.1.19). Catalysed by imidazoleglycerol-phosphate dehydratase: BBN_283.
Step 7: 3-(Imidazol-4-yl)-2-oxopropyl phosphate => L-Histidinol phosphate. L-Histidinol phosphate + 2-Oxoglutarate <=> 3-(Imidazol-4-yl)-2-oxopropyl phosphate + L-Glutamate (R03243, EC 2.6.1.9). Catalysed by histidinol-phosphate aminotransferase: hisC (BBN_282), hisC (BBN_3010), BBN_4166.
Step 8: L-Histidinol phosphate => L-Histidinol. Reaction R03013. No gene is listed for this step.
Step 9: L-Histidinol => L-Histidinal. L-Histidinol + NAD+ <=> L-Histidinal + NADH + H+ (R03012, EC 1.1.1.23). Catalysed by histidinol dehydrogenase: hisD (BBN_281).
Step 10: L-Histidinal => L-Histidine. L-Histidinal + H2O + NAD+ <=> L-Histidine + NADH + H+ (R01163, EC 1.1.1.23). Catalysed by histidinol dehydrogenase: hisD.

[Tryptophan biosynthesis, chorismate => tryptophan (module M00023, complete in this genome)]
Step 1: Chorismate => Anthranilate. Chorismate + Ammonia <=> Anthranilate + Pyruvate + H2O (R00985, EC 4.1.3.27). Catalysed by anthranilate synthase component I: trpE (BBN_371); anthranilate synthase component II: BBN_370. Alternatively: Chorismate + L-Glutamine <=> Anthranilate + Pyruvate + L-Glutamate (R00986, EC 4.1.3.27). Catalysed by anthranilate synthase component I: trpE; anthranilate synthase component II: BBN_370.
Step 2: Anthranilate => N-(5-Phospho-D-ribosyl)anthranilate. N-(5-Phospho-D-ribosyl)anthranilate + Diphosphate <=> Anthranilate + 5-Phospho-alpha-D-ribose 1-diphosphate (R01073, EC 2.4.2.18). Catalysed by anthranilate phosphoribosyltransferase: trpD (BBN_369).
Step 3: N-(5-Phospho-D-ribosyl)anthranilate <=> 1-(2-Carboxyphenylamino)-1-deoxy-D-ribulose 5-phosphate (R03509, EC 5.3.1.24). Catalysed by phosphoribosylanthranilate isomerase: BBN_5153.
Step 4: 1-(2-Carboxyphenylamino)-1-deoxy-D-ribulose 5-phosphate => Indoleglycerol phosphate. 1-(2-Carboxyphenylamino)-1-deoxy-D-ribulose 5-phosphate <=> Indoleglycerol phosphate + CO2 + H2O (R03508, EC 4.1.1.48). Catalysed by indole-3-glycerol phosphate synthase: BBN_368.
Step 5: Indoleglycerol phosphate => L-Tryptophan. L-Serine + Indoleglycerol phosphate <=> L-Tryptophan + D-Glyceraldehyde 3-phosphate + H2O (R02722, EC 4.2.1.20). Catalysed by tryptophan synthase alpha chain: trpA (BBN_5150); tryptophan synthase beta chain: trpB (BBN_5152).

[Ornithine biosynthesis, glutamate => ornithine (module M00028, complete in this genome)]
Step 1: L-Glutamate => N-Acetyl-L-glutamate. Acetyl-CoA + L-Glutamate <=> CoA + N-Acetyl-L-glutamate (R00259, EC 2.3.1.1). Catalysed by glutamate N-acetyltransferase / amino-acid N-acetyltransferase: argJ (BBN_415); amino-acid N-acetyltransferase: argA (BBN_1114).
Step 2: N-Acetyl-L-glutamate => N-Acetyl-L-glutamate 5-phosphate. ATP + N-Acetyl-L-glutamate <=> ADP + N-Acetyl-L-glutamate 5-phosphate (R02649, EC 2.7.2.8). Catalysed by acetylglutamate kinase: argB (BBN_3354).
Step 3: N-Acetyl-L-glutamate 5-phosphate => N-Acetyl-L-glutamate 5-semialdehyde. N-Acetyl-L-glutamate 5-semialdehyde + Orthophosphate + NADP+ <=> N-Acetyl-L-glutamate 5-phosphate + NADPH + H+ (R03443, EC 1.2.1.38). Catalysed by N-acetyl-gamma-glutamyl-phosphate reductase: argC (BBN_163).
Step 4: N-Acetyl-L-glutamate 5-semialdehyde => N-Acetylornithine. N-Acetylornithine + 2-Oxoglutarate <=> N-Acetyl-L-glutamate 5-semialdehyde + L-Glutamate (R02283, EC 2.6.1.11). Catalysed by acetylornithine/N-succinyldiaminopimelate aminotransferase: argD.
Step 5: N-Acetylornithine => L-Ornithine. N-Acetylornithine + H2O <=> Acetate + L-Ornithine (R00669, EC 3.5.1.16). Catalysed by acetylornithine deacetylase: argE (BBN_1363). Alternatively: N-Acetylornithine + L-Glutamate <=> L-Ornithine + N-Acetyl-L-glutamate (R02282, EC 2.3.1.35). Catalysed by glutamate N-acetyltransferase / amino-acid N-acetyltransferase: argJ.

[Glycolysis, core module involving three-carbon compounds (module M00002, complete in this genome)]
Step 1: Glycerone phosphate <=> D-Glyceraldehyde 3-phosphate. D-Glyceraldehyde 3-phosphate <=> Glycerone phosphate (R01015, EC 5.3.1.1). Catalysed by triosephosphate isomerase (TIM): tpiA (BBN_2375).
Step 2: D-Glyceraldehyde 3-phosphate <=> 3-Phospho-D-glyceroyl phosphate. D-Glyceraldehyde 3-phosphate + Orthophosphate + NAD+ <=> 3-Phospho-D-glyceroyl phosphate + NADH + H+ (R01061, EC 1.2.1.12). Catalysed by glyceraldehyde 3-phosphate dehydrogenase (phosphorylating): gap (BBN_481).
Step 3: 3-Phospho-D-glyceroyl phosphate <=> 3-Phospho-D-glycerate. ATP + 3-Phospho-D-glycerate <=> ADP + 3-Phospho-D-glyceroyl phosphate (R01512, EC 2.7.2.3). Catalysed by phosphoglycerate kinase: BBN_2776.
Step 4: 3-Phospho-D-glycerate <=> 2-Phospho-D-glycerate. 2-Phospho-D-glycerate <=> 3-Phospho-D-glycerate (R01518, EC 5.4.2.11). Catalysed by 2,3-bisphosphoglycerate-dependent phosphoglycerate mutase: gpmA (BBN_3088); 2,3-bisphosphoglycerate-dependent phosphoglycerate mutase: BBN_3399, BBN_533.
Step 5: 2-Phospho-D-glycerate <=> Phosphoenolpyruvate. 2-Phospho-D-glycerate <=> Phosphoenolpyruvate + H2O (R00658, EC 4.2.1.11). Catalysed by enolase 1/2/3: eno (BBN_1170).
Step 6: Phosphoenolpyruvate => Pyruvate. ATP + Pyruvate <=> ADP + Phosphoenolpyruvate (R00200, EC 2.7.1.40). Catalysed by pyruvate kinase: pyk (BBN_2775), pyk (BBN_6039).

[Threonine biosynthesis, aspartate => homoserine => threonine (module M00018, complete in this genome)]
Step 1: L-Aspartate => 4-Phospho-L-aspartate. Reaction R00480 (BBN_1219), as in step 1 of module M00016.
Step 2: 4-Phospho-L-aspartate => L-Aspartate 4-semialdehyde. Reaction R02291 (asd), as in step 2 of module M00016.
Step 3: L-Aspartate 4-semialdehyde => L-Homoserine. L-Homoserine + NAD+ <=> L-Aspartate 4-semialdehyde + NADH + H+ (R01773, EC 1.1.1.3). Catalysed by homoserine dehydrogenase: BBN_1472. Alternatively: L-Homoserine + NADP+ <=> L-Aspartate 4-semialdehyde + NADPH + H+ (R01775, EC 1.1.1.3). Catalysed by homoserine dehydrogenase: BBN_1472.
Step 4: L-Homoserine => O-Phospho-L-homoserine. ATP + L-Homoserine <=> ADP + O-Phospho-L-homoserine (R01771, EC 2.7.1.39). Catalysed by homoserine kinase type II: thrB (BBN_5240).
Step 5: O-Phospho-L-homoserine => L-Threonine. O-Phospho-L-homoserine + H2O <=> L-Threonine + Orthophosphate (R01466, EC 4.2.3.1). Catalysed by threonine synthase: thrC (BBN_1473).

[Pentose phosphate pathway, non-oxidative phase, fructose-6P => ribose-5P (module M00007, complete in this genome)]
Step 1: D-Fructose 6-phosphate + D-Glyceraldehyde 3-phosphate <=> D-Erythrose 4-phosphate + D-Xylulose 5-phosphate (R01067, EC 2.2.1.1). Catalysed by transketolase: BBN_1236, BBN_1237, tkt (BBN_480).
Step 2: D-Erythrose 4-phosphate + D-Fructose 6-phosphate <=> Sedoheptulose 7-phosphate + D-Glyceraldehyde 3-phosphate. Sedoheptulose 7-phosphate + D-Glyceraldehyde 3-phosphate <=> D-Erythrose 4-phosphate + D-Fructose 6-phosphate (R08575, EC 2.2.1.2). Catalysed by transaldolase: tal (BBN_2475).
Step 3: Sedoheptulose 7-phosphate + D-Glyceraldehyde 3-phosphate <=> D-Ribose 5-phosphate + D-Xylulose 5-phosphate (R01641, EC 2.2.1.1). Catalysed by transketolase: BBN_1236, BBN_1237, tkt.
Step 4: D-Xylulose 5-phosphate <=> D-Ribulose 5-phosphate. D-Ribulose 5-phosphate <=> D-Xylulose 5-phosphate (R01529, EC 5.1.3.1). Catalysed by ribulose-phosphate 3-epimerase: rpe (BBN_373).
Step 5: D-Ribulose 5-phosphate <=> D-Ribose 5-phosphate. D-Ribose 5-phosphate <=> D-Ribulose 5-phosphate (R01056, EC 5.3.1.6). Catalysed by ribose 5-phosphate isomerase A: rpiA (BBN_1864); ribose 5-phosphate isomerase B: rpiB (BBN_3640).

[Serine biosynthesis, glycerate-3P => serine (module M00020, complete in this genome)]
Step 1: 3-Phospho-D-glycerate <=> 3-Phosphonooxypyruvate. 3-Phospho-D-glycerate + NAD+ <=> 3-Phosphonooxypyruvate + NADH + H+ (R01513, EC 1.1.1.95). Catalysed by D-3-phosphoglycerate dehydrogenase / 2-oxoglutarate reductase: BBN_2326, BBN_3391.
Step 2: 3-Phosphonooxypyruvate <=> O-Phospho-L-serine. O-Phospho-L-serine + 2-Oxoglutarate <=> 3-Phosphonooxypyruvate + L-Glutamate (R04173, EC 2.6.1.52). Catalysed by phosphoserine aminotransferase: serC (BBN_1240), serC (BBN_912).
Step 3: O-Phospho-L-serine => L-Serine. O-Phospho-L-serine + H2O <=> L-Serine + Orthophosphate (R00582, EC 3.1.3.3). Catalysed by phosphoserine phosphatase: serB (BBN_1538), BBN_5982.

[Phenylalanine biosynthesis, chorismate => phenylpyruvate => phenylalanine (module M00024, complete in this genome)]
Step 1: Chorismate <=> Prephenate (R01715, EC 5.4.99.5). Catalysed by chorismate mutase: BBN_874; chorismate mutase / prephenate dehydratase: pheA (BBN_913).
Step 2: Prephenate => Phenylpyruvate. Prephenate <=> Phenylpyruvate + H2O + CO2 (R01373, EC 4.2.1.51, 4.2.1.91). Catalysed by cyclohexadienyl dehydratase: pheC (BBN_30); chorismate mutase / prephenate dehydratase: pheA.
Step 3: Phenylpyruvate => L-Phenylalanine. L-Phenylalanine + 2-Oxoglutarate <=> Phenylpyruvate + L-Glutamate (R00694, EC 2.6.1.57, 2.6.1.9). Catalysed by histidinol-phosphate aminotransferase: hisC, BBN_4166; aromatic-amino-acid transaminase: BBN_3759, tyrB (BBN_4264), tyrB (BBN_5691).

[Citrate cycle, first carbon oxidation, oxaloacetate => 2-oxoglutarate (module M00010, complete in this genome)]
Step 1: Oxaloacetate + Acetyl-CoA => Citrate. Citrate + CoA <=> Acetyl-CoA + H2O + Oxaloacetate (R00351, EC 2.3.3.1, 2.3.3.5). Catalysed by citrate synthase: BBN_2682, gltA (BBN_5170); 2-methylcitrate synthase: BBN_3589.
Step 2: Citrate => Isocitrate. Citrate <=> cis-Aconitate + H2O (R01325, EC 4.2.1.3). Catalysed by aconitate hydratase: acnA (BBN_5181). Then: Isocitrate <=> cis-Aconitate + H2O (R01900, EC 4.2.1.3). Catalysed by aconitate hydratase: acnA. Alternatively: Citrate <=> Isocitrate (R01324, EC 4.2.1.3). Catalysed by aconitate hydratase: acnA.
Step 3: Isocitrate => 2-Oxoglutarate. Isocitrate + NADP+ <=> Oxalosuccinate + NADPH + H+ (R01899, EC 1.1.1.42). Catalysed by isocitrate dehydrogenase: icd (BBN_2674). Then: Oxalosuccinate <=> 2-Oxoglutarate + CO2 (R00268, EC 1.1.1.42). Catalysed by isocitrate dehydrogenase: icd. Alternatively: Isocitrate + NADP+ <=> 2-Oxoglutarate + CO2 + NADPH + H+ (R00267, EC 1.1.1.42). Catalysed by isocitrate dehydrogenase: icd.

[Proline biosynthesis, glutamate => proline (module M00015, complete in this genome)]
Step 1: L-Glutamate => L-Glutamyl 5-phosphate. ATP + L-Glutamate <=> ADP + L-Glutamyl 5-phosphate (R00239, EC 2.7.2.11). Catalysed by glutamate 5-kinase: proB (BBN_430).
Step 2: L-Glutamyl 5-phosphate => L-Glutamate 5-semialdehyde. L-Glutamate 5-semialdehyde + Orthophosphate + NADP+ <=> L-Glutamyl 5-phosphate + NADPH + H+ (R03313, EC 1.2.1.41). Catalysed by glutamate-5-semialdehyde dehydrogenase: proA (BBN_498).
Step 3: L-Glutamate 5-semialdehyde => (S)-1-Pyrroline-5-carboxylate. L-Glutamate 5-semialdehyde <=> (S)-1-Pyrroline-5-carboxylate + H2O (R03314). Non-enzymatic.
Step 4: (S)-1-Pyrroline-5-carboxylate => L-Proline. L-Proline + NADP+ <=> (S)-1-Pyrroline-5-carboxylate + NADPH + H+ (R01251, EC 1.5.1.2). Catalysed by pyrroline-5-carboxylate reductase: proC (BBN_590).

[Arginine biosynthesis, ornithine => arginine (module M00844, complete in this genome)]
Step 1: Carbamoyl phosphate + L-Ornithine => L-Citrulline. Carbamoyl phosphate + L-Ornithine <=> Orthophosphate + L-Citrulline (R01398, EC 2.1.3.3). Catalysed by ornithine carbamoyltransferase: argF (BBN_1729), argF (BBN_2702).
Step 2: L-Citrulline + L-Aspartate => N-(L-Arginino)succinate. ATP + L-Citrulline + L-Aspartate <=> AMP + Diphosphate + N-(L-Arginino)succinate (R01954, EC 6.3.4.5). Catalysed by argininosuccinate synthase: argG (BBN_1706), argG (BBN_3250).
Step 3: N-(L-Arginino)succinate => L-Arginine + Fumarate. N-(L-Arginino)succinate <=> Fumarate + L-Arginine (R01086, EC 4.3.2.1). Catalysed by argininosuccinate lyase: BBN_1245, BBN_1564, BBN_1700, argH (BBN_1705), argH (BBN_2564).

[Methionine biosynthesis, aspartate => homoserine => methionine (module M00017, partly present)]
Step 1: L-Aspartate => 4-Phospho-L-aspartate. Reaction R00480 (BBN_1219), as in step 1 of module M00016.
Step 2: 4-Phospho-L-aspartate => L-Aspartate 4-semialdehyde. Reaction R02291 (asd), as in step 2 of module M00016.
Step 3: L-Aspartate 4-semialdehyde => L-Homoserine. Reaction R01773 (BBN_1472), as in step 3 of module M00018. Alternatively: Reaction R01775 (BBN_1472), as in step 3 of module M00018.
Step 4: L-Homoserine => O-Succinyl-L-homoserine. Succinyl-CoA + L-Homoserine <=> CoA + O-Succinyl-L-homoserine (R01777, EC 2.3.1.46). Catalysed by homoserine O-acetyltransferase/O-succinyltransferase: metX (BBN_3357).
Step 5: O-Succinyl-L-homoserine => L-Cystathionine. Reaction R03260. No gene is listed for this step.
Step 6: From the product of step 3: L-Homoserine => O-Phospho-L-homoserine. Reaction R01771 (thrB), as in step 4 of module M00018.
Step 7: O-Phospho-L-homoserine => L-Cystathionine. Reaction R13363. No gene is listed for this step.
Step 8: L-Cystathionine => L-Homocysteine. L-Cystathionine + H2O <=> L-Homocysteine + Ammonia + Pyruvate (R01286, EC 4.4.1.13). Catalysed by cysteine-S-conjugate beta-lyase: metC (BBN_1537).
Step 9: L-Homocysteine => L-Methionine. 5-Methyltetrahydrofolate + L-Homocysteine <=> Tetrahydrofolate + L-Methionine (R00946, EC 2.1.1.13). Catalysed by 5-methyltetrahydrofolate--homocysteine methyltransferase: BBN_3146, metH (BBN_3147). Alternatively: 5-Methyltetrahydropteroyltri-L-glutamate + L-Homocysteine <=> Tetrahydropteroyltri-L-glutamate + L-Methionine (R04405, EC 2.1.1.14). Catalysed by 5-methyltetrahydropteroyltriglutamate--homocysteine methyltransferase: metE (BBN_886).

[Isoleucine biosynthesis, pyruvate => 2-oxobutanoate (module M00535, partly present)]
Step 1: Pyruvate => (R)-2-Methylmalate. Reaction R07399. No gene is listed for this step.
Step 2: (R)-2-Methylmalate => 2-Methylmaleate. (R)-2-Methylmalate <=> 2-Methylmaleate + H2O (R03896, EC 4.2.1.35). Catalysed by 3-isopropylmalate/(R)-2-methylmalate dehydratase large subunit: leuC (BBN_5161); 3-isopropylmalate/(R)-2-methylmalate dehydratase small subunit: leuD (BBN_5159).
Step 3: 2-Methylmaleate => D-erythro-3-Methylmalate. 2-Methylmaleate + H2O <=> D-erythro-3-Methylmalate (R03898, EC 4.2.1.35). Catalysed by 3-isopropylmalate/(R)-2-methylmalate dehydratase large subunit: leuC; 3-isopropylmalate/(R)-2-methylmalate dehydratase small subunit: leuD.
Step 4: D-erythro-3-Methylmalate => 2-Oxobutanoate. 2-Oxobutanoate + CO2 + NADH + H+ <=> D-erythro-3-Methylmalate + NAD+ (R00994, EC 1.1.1.85). Catalysed by 3-isopropylmalate dehydrogenase: leuB (BBN_5158).

[Formaldehyde assimilation, ribulose monophosphate pathway (module M00345, partly present)]
Step 1: D-Ribulose 5-phosphate + Formaldehyde <=> D-arabino-Hex-3-ulose 6-phosphate. Reaction R05338. No gene is listed for this step.
Step 2: D-arabino-Hex-3-ulose 6-phosphate <=> D-Fructose 6-phosphate. Reaction R05339. No gene is listed for this step.
Step 3: D-Fructose 6-phosphate <=> D-Fructose 1,6-bisphosphate. ATP + D-Fructose 6-phosphate <=> ADP + D-Fructose 1,6-bisphosphate (R00756, EC 2.7.1.11). Catalysed by 6-phosphofructokinase 2: BBN_5424.
Step 4: D-Fructose 1,6-bisphosphate <=> D-Glyceraldehyde 3-phosphate. D-Fructose 1,6-bisphosphate <=> Glycerone phosphate + D-Glyceraldehyde 3-phosphate (R01068, EC 4.1.2.13). Catalysed by fructose-bisphosphate aldolase, class II: fba (BBN_2774).

[Further reactions]
N-Acetyl-L-citrulline => L-Citrulline. N-Acetyl-L-citrulline + H2O <=> Acetate + L-Citrulline (R09107, EC 3.5.1.16). Catalysed by acetylornithine deacetylase: argE.
L-Threonine => 2-Oxobutanoate. L-Threonine <=> 2-Oxobutanoate + Ammonia (R00996, EC 4.3.1.19). Catalysed by threonine dehydratase: psdht (BBN_1362), ilvA (BBN_2917), ilvA (BBN_4713).
L-Methionine => S-Adenosyl-L-methionine. Orthophosphate + Diphosphate + S-Adenosyl-L-methionine <=> ATP + L-Methionine + H2O (R00177, EC 2.5.1.6). Catalysed by S-adenosylmethionine synthetase: metK (BBN_3341).
S-Adenosyl-L-homocysteine => S-Ribosyl-L-homocysteine. S-Adenosyl-L-homocysteine + H2O <=> S-Ribosyl-L-homocysteine + Adenine (R00194, EC 3.2.2.9). Catalysed by adenosylhomocysteine nucleosidase: mtnN (BBN_1975).
3-(4-Hydroxyphenyl)pyruvate => L-Tyrosine. L-Tyrosine + 2-Oxoglutarate <=> 3-(4-Hydroxyphenyl)pyruvate + L-Glutamate (R00734, EC 2.6.1.57, 2.6.1.9). Catalysed by histidinol-phosphate aminotransferase: hisC, BBN_4166; aromatic-amino-acid transaminase: BBN_3759, tyrB.
Prephenate => L-Arogenate. Oxaloacetate + L-Arogenate <=> L-Aspartate + Prephenate (R01731, EC 2.6.1.57). Catalysed by aromatic-amino-acid transaminase: BBN_3759, tyrB.
L-Arogenate => L-Phenylalanine. L-Arogenate <=> L-Phenylalanine + H2O + CO2 (R00691, EC 4.2.1.51, 4.2.1.91). Catalysed by cyclohexadienyl dehydratase: pheC; chorismate mutase / prephenate dehydratase: pheA.
L-Serine => O-Acetyl-L-serine. L-Serine + Acetyl-CoA <=> O-Acetyl-L-serine + CoA (R00586, EC 2.3.1.30). Catalysed by serine O-acetyltransferase: cysE (BBN_1210), BBN_4785, BBN_5894.
D-Ribose 5-phosphate => 5-Phospho-alpha-D-ribose 1-diphosphate. ATP + D-Ribose 5-phosphate <=> AMP + 5-Phospho-alpha-D-ribose 1-diphosphate (R01049, EC 2.7.6.1). Catalysed by ribose-phosphate pyrophosphokinase: prs (BBN_3007).
L-Aspartate 4-semialdehyde => L-2,4-Diaminobutanoate. L-Glutamate + L-Aspartate 4-semialdehyde <=> 2-Oxoglutarate + L-2,4-Diaminobutanoate (R06977, EC 2.6.1.76). Catalysed by diaminobutyrate-2-oxoglutarate transaminase: BBN_3054, BBN_5087.
3-Methyl-2-oxobutanoic acid => alpha-Isopropylmalate. alpha-Isopropylmalate + CoA <=> Acetyl-CoA + 3-Methyl-2-oxobutanoic acid + H2O (R01213, EC 2.3.3.13). Catalysed by 2-isopropylmalate synthase: leuA (BBN_2383), leuA (BBN_3021).
alpha-Isopropylmalate => (2R,3S)-3-Isopropylmalate. (2R,3S)-3-Isopropylmalate <=> alpha-Isopropylmalate (R10170, EC 4.2.1.33). Catalysed by 3-isopropylmalate/(R)-2-methylmalate dehydratase large subunit: leuC; 3-isopropylmalate/(R)-2-methylmalate dehydratase small subunit: leuD.
(2R,3S)-3-Isopropylmalate => 4-Methyl-2-oxopentanoate. (2R,3S)-3-Isopropylmalate + NAD+ <=> 4-Methyl-2-oxopentanoate + CO2 + NADH + H+ (R10052, EC 1.1.1.85). Catalysed by 3-isopropylmalate dehydrogenase: leuB.
L-Aspartate => L-Asparagine. ATP + L-Aspartate + L-Glutamine + H2O <=> AMP + Diphosphate + L-Asparagine + L-Glutamate (R00578, EC 6.3.5.4). Catalysed by asparagine synthase (glutamine-hydrolysing): asnB (BBN_1567), asnB (BBN_2868), asnB (BBN_3543), asnB (BBN_4077).
L-Glutamate => L-Glutamine. ATP + L-Glutamate + Ammonia <=> ADP + Orthophosphate + L-Glutamine (R00253, EC 6.3.1.2). Catalysed by glutamine synthetase: BBN_1102, glnA (BBN_1121), BBN_3871.
L-Glutamine => L-Glutamate. 2 L-Glutamate + NADP+ <=> L-Glutamine + 2-Oxoglutarate + NADPH + H+ (R00114, EC 1.4.1.13). Catalysed by glutamate synthase (NADPH) large chain: BBN_261; glutamate synthase (NADPH) small chain: gltD (BBN_262).
L-Threonine <=> Glycine. L-Threonine <=> Glycine + Acetaldehyde (R00751, EC 4.1.2.48). Catalysed by threonine aldolase: ltaA (BBN_1560), ltaA (BBN_1699), ltaE (BBN_3622).
Glycine <=> L-Serine. 5,10-Methylenetetrahydrofolate + Glycine + H2O <=> Tetrahydrofolate + L-Serine (R00945, EC 2.1.2.1). Catalysed by glycine hydroxymethyltransferase: glyA2 (BBN_3947), BBN_681.
L-Serine => Pyruvate. L-Serine <=> Pyruvate + Ammonia (R00220, EC 4.3.1.17, 4.3.1.19). Catalysed by L-serine dehydratase: BBN_4814, BBN_59; threonine dehydratase: psdht, ilvA.
2-Oxoglutarate <=> L-Glutamate. L-Alanine + 2-Oxoglutarate <=> Pyruvate + L-Glutamate (R00258, EC 2.6.1.2). Catalysed by alanine-synthesizing transaminase: BBN_1471.
(S)-1-Pyrroline-5-carboxylate => L-Proline. L-Proline + NAD+ <=> (S)-1-Pyrroline-5-carboxylate + NADH + H+ (R01248, EC 1.5.1.2). Catalysed by pyrroline-5-carboxylate reductase: proC.
L-Phenylalanine => L-Tyrosine. Tetrahydrobiopterin + L-Phenylalanine + Oxygen <=> Dihydrobiopterin + L-Tyrosine + H2O (R01795, EC 1.14.16.1). Catalysed by phenylalanine-4-hydroxylase: phhA (BBN_3534).
O-Acetyl-L-serine => S-Sulfo-L-cysteine. O-Acetyl-L-serine + Thiosulfate <=> S-Sulfo-L-cysteine + Acetate (R03132, EC 2.5.1.144). Catalysed by S-sulfo-L-cysteine synthase (O-acetyl-L-serine-dependent): cysM (BBN_924).
L-Histidinol => L-Histidine. L-Histidinol + 2 NAD+ + H2O <=> L-Histidine + 2 NADH + 2 H+ (R01158, EC 1.1.1.23). Catalysed by histidinol dehydrogenase: hisD.
L-Leucine <=> 4-Methyl-2-oxopentanoate. L-Leucine + 2-Oxoglutarate <=> 4-Methyl-2-oxopentanoate + L-Glutamate (R01090, EC 2.6.1.42). Catalysed by branched-chain amino acid aminotransferase: ilvE.

[Modules complete in this genome]
Valine/isoleucine biosynthesis, pyruvate => valine / 2-oxobutanoate => isoleucine (M00019)
Serine biosynthesis, glycerate-3P => serine (M00020)
Shikimate pathway, phosphoenolpyruvate + erythrose-4P => chorismate (M00022)
Tryptophan biosynthesis, chorismate => tryptophan (M00023)
Phenylalanine biosynthesis, chorismate => phenylpyruvate => phenylalanine (M00024)
Histidine biosynthesis, PRPP => histidine (M00026)
Ornithine biosynthesis, glutamate => ornithine (M00028)
Citrate cycle, first carbon oxidation, oxaloacetate => 2-oxoglutarate (M00010)
Glycolysis, core module involving three-carbon compounds (M00002)
PRPP biosynthesis, ribose-5P => PRPP (M00005)
Pentose phosphate pathway, non-oxidative phase, fructose-6P => ribose-5P (M00007)
Proline biosynthesis, glutamate => proline (M00015)
Lysine biosynthesis, succinyl-DAP pathway, aspartate => lysine (M00016)
Threonine biosynthesis, aspartate => homoserine => threonine (M00018)
Isoleucine biosynthesis, threonine => 2-oxobutanoate => isoleucine (M00570)
Leucine biosynthesis, 2-oxoisovalerate => 2-oxoisocaproate (M00432)
Arginine biosynthesis, ornithine => arginine (M00844)
